One subsystem of SRR9220105.asm1 (Gibbons-Lab/2021_microbiome_course_data), a genome-scale metabolic model of an organism or community that the file does not name: 161 reactions and 29 genes.
The model file names no subsystems; reactions are grouped by the subsystem or pathway that their identifiers have in BiGG, VMH, KEGG or MetaCyc, so a group may be only a fragment of its pathway.

reaction | equation | compartment | EC | gene rule | PMID
2 acyl acyl carrier protein glycerophospho glycerol acyltransferase  n C160 | 2-Acyl-sn-glycero-3-phosphoglycerol (n-C16:1) + Cis-hexadec-9-enoyl-[acyl-carrier protein] (n-C16:1) -> Acyl carrier protein + Phosphatidylglycerol (dihexadec-9-enoyl, n-C16:1) | cytosol | - | k141_279_74 | -
2 acyl acyl carrier protein glycerophospho glycerol acyltransferase  n C160 | 2-Acyl-sn-glycero-3-phosphoethanolamine (n-C16:1) + Cis-hexadec-9-enoyl-[acyl-carrier protein] (n-C16:1) -> Acyl carrier protein + Phosphatidylethanolamine (dihexadec-9enoyl, n-C16:1) | cytosol | - | k141_279_74 | -
2-acyl-glycerophospho-ethanolamine acyltransferase (n-C14:0) | 2-Acyl-sn-glycero-3-phosphoethanolamine (n-C14:0) + ATP + Tetradecanoate (n-C14:0) -> AMP + Phosphatidylethanolamine (ditetradecanoyl, n-C14:0) + Diphosphate | cytosol | - | k141_279_73 | -
2-acyl-glycerophospho-ethanolamine acyltransferase (n-C16:0) | 2-Acyl-sn-glycero-3-phosphoethanolamine (n-C16:0) + ATP + Hexadecanoate (n-C16:0) -> AMP + Phosphatidylethanolamine (dihexadecanoyl, n-C16:0) + Diphosphate | cytosol | 2.3.1.40 | k141_279_73 | -
2-acyl-glycerophospho-ethanolamine acyltransferase (n-C18:0) | 2-Acyl-sn-glycero-3-phosphoethanolamine (n-C18:0) + ATP + Octadecanoate (n-C18:0) -> AMP + Phosphatidylethanolamine (dioctadecanoyl, n-C18:0) + Diphosphate | cytosol | 2.3.1.40 | k141_279_73 | -
2-acyl-glycerophospho-ethanolamine acyltransferase (n-C18:1) | 2-Acyl-sn-glycero-3-phosphoethanolamine (n-C18:1) + ATP + Octadecenoate (n-C18:1) -> AMP + Phosphatidylethanolamine (dioctadec-11-enoyl, n-C18:1) + Diphosphate | cytosol | - | k141_279_73 | -
2-acyl-glycerophospho-glycerol acyltransferase (n-C14:0) | 2-Acyl-sn-glycero-3-phosphoglycerol (n-C14:0) + ATP + Tetradecanoate (n-C14:0) -> AMP + Phosphatidylglycerol (ditetradecanoyl, n-C14:0) + Diphosphate | cytosol | - | k141_279_73 | -
2-acyl-glycerophospho-glycerol acyltransferase (n-C16:0) | 2-Acyl-sn-glycero-3-phosphoglycerol (n-C16:0) + ATP + Hexadecanoate (n-C16:0) -> AMP + Phosphatidylglycerol (dihexadecanoyl, n-C16:0) + Diphosphate | cytosol | - | k141_279_73 | -
2-acyl-glycerophospho-glycerol acyltransferase (n-C18:0) | 2-Acyl-sn-glycero-3-phosphoglycerol (n-C18:0) + ATP + Octadecanoate (n-C18:0) -> AMP + Phosphatidylglycerol (dioctadecanoyl, n-C18:0) + Diphosphate | cytosol | - | k141_279_73 | -
2-acyl-glycerophospho-glycerol acyltransferase (n-C18:1) | 2-Acyl-sn-glycero-3-phosphoglycerol (n-C18:1) + ATP + Octadecenoate (n-C18:1) -> AMP + Phosphatidylglycerol (dioctadec-11-enoyl, n-C18:1) + Diphosphate | cytosol | - | k141_279_73 | -
Acyl-(acyl carrier protein):phosphate acyltransferase (C12:0) | Dodecanoyl-ACP (n-C12:0ACP) + H+ + Phosphate -> Acyl carrier protein + Dodecanoly-phosphate (n-C12:0) | cytosol | - | k141_401_435 or (k141_401_435 and k141_401_439) | -
Acyl-phosphate:glycerol-3-phosphate acyltransferase (C12:0) | Dodecanoly-phosphate (n-C12:0) + Glycerol 3-phosphate -> 1-dodecanoyl-sn-glycerol 3-phosphate + H+ + Phosphate | cytosol | - | k141_420_172 | -
1-tetradecanoyl-sn-glycerol 3-phosphate O-acyltransferase (n-C12:0) | 1-dodecanoyl-sn-glycerol 3-phosphate + Dodecanoyl-ACP (n-C12:0ACP) -> Acyl carrier protein + 1,2-didodecanoyl-sn-glycerol 3-phosphate | cytosol | 2.3.1.51 | k141_420_135 | -
CDP-diacylglycerol synthetase (n-C12:0) | CTP + H+ + 1,2-didodecanoyl-sn-glycerol 3-phosphate -> CDP-1,2-didodecanoylglycerol + Diphosphate | cytosol | 2.7.7.41 | k141_11_150 or k141_250_19 | -
CDP-Diacylglycerol pyrophostatase (n-C12:0) | CDP-1,2-didodecanoylglycerol + H2O -> CMP + 2 H+ + 1,2-didodecanoyl-sn-glycerol 3-phosphate | cytosol | 3.6.1.26 | k141_459_68 | -
Phosphatidate phosphatase (n-C12:0) | H2O + 1,2-didodecanoyl-sn-glycerol 3-phosphate -> 1,2-Diacyl-sn-glycerol (didodecanoyl, n-C12:0) + Phosphate | cytosol | - | k141_11_53 | -
Diacylglycerol kinase (n-C12:0) | 1,2-Diacyl-sn-glycerol (didodecanoyl, n-C12:0) + ATP -> ADP + H+ + 1,2-didodecanoyl-sn-glycerol 3-phosphate | cytosol | - | k141_276_240 | -
Phosphatidylglycerol synthase (n-C12:0) | CDP-1,2-didodecanoylglycerol + Glycerol 3-phosphate -> CMP + H+ + Phosphatidylglycerophosphate (didodecanoyl, n-C12:0) | cytosol | 2.7.8.5 | k141_278_219 | -
Phosphatidylglycerol phosphate phosphatase (n-C14:0) | H2O + Phosphatidylglycerophosphate (didodecanoyl, n-C12:0) -> Phosphatidylglycerol (didodecanoyl, n-C12:0) + Phosphate | cytosol | 3.1.3.27 | k141_11_53 or k141_77_79 | -
Phosphatidylserine syntase (n-C12:0) | CDP-1,2-didodecanoylglycerol + L-Serine -> CMP + H+ + Phosphatidylserine (didodecanoyl, n-C12:0) | cytosol | 2.7.8.8 | k141_399_3 | -
Phosphatidylserine decarboxylase (n-C12:0) | H+ + Phosphatidylserine (didodecanoyl, n-C12:0) -> CO2 + Phosphatidylethanolamine (didodecanoyl, n-C12:0) | cytosol | 4.1.1.65 | k141_276_106 | -
Acylphosphatase (C12:0) | Dodecanoly-phosphate (n-C12:0) + H2O -> Dodecanoate (n-C12:0) + 2 H+ + Phosphate | cytosol | - | k141_401_328 | -
2-acyl-glycerophospho-ethanolamine acyltransferase (n-C12:0) | 2-Acyl-sn-glycero-3-phosphoethanolamine (n-C12:0) + ATP + Dodecanoate (n-C12:0) -> AMP + Phosphatidylethanolamine (didodecanoyl, n-C12:0) + Diphosphate | cytosol | - | k141_279_73 | -
2-acyl-glycerophospho-glycerol acyltransferase (n-C12:0) | 2-Acyl-sn-glycero-3-phosphoglycerol (n-C12:0) + ATP + Dodecanoate (n-C12:0) -> AMP + Phosphatidylglycerol (didodecanoyl, n-C12:0) + Diphosphate | cytosol | - | k141_279_73 | -
Acyl-(acyl carrier protein):phosphate acyltransferase (C14:1) | H+ + Phosphate + Cis-tetradec-7-enoyl-[acyl-carrier protein] (n-C14:1) -> Acyl carrier protein + Tetradecanoyl-phosphate (n-C14:1) | cytosol | - | k141_401_435 or (k141_401_435 and k141_401_439) | -
Acyl-phosphate:glycerol-3-phosphate acyltransferase (C14:1) | Glycerol 3-phosphate + Tetradecanoyl-phosphate (n-C14:1) -> 1-tetradec-7-enoyl-sn-glycerol 3-phosphate + H+ + Phosphate | cytosol | - | k141_420_172 | -
1-tetradec-7-enoyl-sn-glycerol 3-phosphate O-acyltransferase (n-C14:1) | 1-tetradec-7-enoyl-sn-glycerol 3-phosphate + Cis-tetradec-7-enoyl-[acyl-carrier protein] (n-C14:1) -> Acyl carrier protein + 1,2-ditetradec-7-enoyl-sn-glycerol 3-phosphate | cytosol | 2.3.1.51 | k141_420_135 | -
CDP-diacylglycerol synthetase (n-C14:1) | CTP + H+ + 1,2-ditetradec-7-enoyl-sn-glycerol 3-phosphate -> CDP-1,2-ditetradec-7-enoylglycerol + Diphosphate | cytosol | 2.7.7.41 | k141_11_150 or k141_250_19 | -
CDP-Diacylglycerol pyrophostatase (n-C14:1) | CDP-1,2-ditetradec-7-enoylglycerol + H2O -> CMP + 2 H+ + 1,2-ditetradec-7-enoyl-sn-glycerol 3-phosphate | cytosol | 3.6.1.26 | k141_459_68 | -
Phosphatidate phosphatase (n-C14:1) | H2O + 1,2-ditetradec-7-enoyl-sn-glycerol 3-phosphate -> 1,2-Diacyl-sn-glycerol (ditetradec-7-enoyl, n-C14:1) + Phosphate | cytosol | - | k141_11_53 | -
Diacylglycerol kinase (n-C14:1) | 1,2-Diacyl-sn-glycerol (ditetradec-7-enoyl, n-C14:1) + ATP -> ADP + H+ + 1,2-ditetradec-7-enoyl-sn-glycerol 3-phosphate | cytosol | - | k141_276_240 | -
Phosphatidylglycerol synthase (n-C14:1) | CDP-1,2-ditetradec-7-enoylglycerol + Glycerol 3-phosphate -> CMP + H+ + Phosphatidylglycerophosphate (ditetradec-7-enoyl, n-C14:1) | cytosol | - | k141_278_219 | -
Phosphatidylglycerol phosphate phosphatase (n-C14:1) | H2O + Phosphatidylglycerophosphate (ditetradec-7-enoyl, n-C14:1) -> Phosphatidylglycerol (ditetradec-7-enoyl, n-C14:1) + Phosphate | cytosol | - | k141_11_53 or k141_77_79 | -
Phosphatidylserine syntase (n-C14:1) | CDP-1,2-ditetradec-7-enoylglycerol + L-Serine -> CMP + H+ + Phosphatidylserine (ditetradec-7-enoyl, n-C14:1) | cytosol | - | k141_399_3 | -
Phosphatidylserine decarboxylase (n-C14:1) | H+ + Phosphatidylserine (ditetradec-7-enoyl, n-C14:1) -> CO2 + Phosphatidylethanolamine (ditetradec-7-enoyl, n-C14:1) | cytosol | - | k141_276_106 | -
Acylphosphatase (C14:1) | H2O + Tetradecanoyl-phosphate (n-C14:1) -> 2 H+ + Phosphate + Tetradecenoate (n-C14:1) | cytosol | - | k141_401_328 | -
2-acyl-glycerophospho-ethanolamine acyltransferase (n-C14:1) | 2-Acyl-sn-glycero-3-phosphoethanolamine (n-C14:1) + ATP + Tetradecenoate (n-C14:1) -> AMP + Phosphatidylethanolamine (ditetradec-7-enoyl, n-C14:1) + Diphosphate | cytosol | - | k141_279_73 | -
2-acyl-glycerophospho-glycerol acyltransferase (n-C14:1) | 2-Acyl-sn-glycero-3-phosphoglycerol (n-C14:1) + ATP + Tetradecenoate (n-C14:1) -> AMP + Phosphatidylglycerol (ditetradec-7-enoyl, n-C14:1) + Diphosphate | cytosol | - | k141_279_73 | -
Acyl-(acyl carrier protein):phosphate acyltransferase (C16:1) | H+ + Cis-hexadec-9-enoyl-[acyl-carrier protein] (n-C16:1) + Phosphate -> Acyl carrier protein + Hexadecanoyl-phosphate (n-C16:1) | cytosol | - | k141_401_435 or (k141_401_435 and k141_401_439) | -
Acyl-phosphate:glycerol-3-phosphate acyltransferase (C16:1) | Glycerol 3-phosphate + Hexadecanoyl-phosphate (n-C16:1) -> 1-hexadec-9-enoyl-sn-glycerol 3-phosphate + H+ + Phosphate | cytosol | - | k141_420_172 | -
1-hexadec-7-enoyl-sn-glycerol 3-phosphate O-acyltransferase (n-C16:1) | 1-hexadec-9-enoyl-sn-glycerol 3-phosphate + Cis-hexadec-9-enoyl-[acyl-carrier protein] (n-C16:1) -> Acyl carrier protein + 1,2-dihexadec-9-enoyl-sn-glycerol 3-phosphate | cytosol | 2.3.1.51 | k141_420_135 | -
CDP-diacylglycerol synthetase (n-C16:1) | CTP + H+ + 1,2-dihexadec-9-enoyl-sn-glycerol 3-phosphate -> CDP-1,2-dihexadec-9-enoylglycerol + Diphosphate | cytosol | 2.7.7.41 | k141_11_150 or k141_250_19 | -
CDP-Diacylglycerol pyrophostatase (n-C16:1) | CDP-1,2-dihexadec-9-enoylglycerol + H2O -> CMP + 2 H+ + 1,2-dihexadec-9-enoyl-sn-glycerol 3-phosphate | cytosol | 3.6.1.26 | k141_459_68 | -
Phosphatidate phosphatase (n-C16:1) | H2O + 1,2-dihexadec-9-enoyl-sn-glycerol 3-phosphate -> 1,2-Diacyl-sn-glycerol (dihexadec-9-enoyl, n-C16:1) + Phosphate | cytosol | - | k141_11_53 | -
Diacylglycerol kinase (n-C16:1) | 1,2-Diacyl-sn-glycerol (dihexadec-9-enoyl, n-C16:1) + ATP -> ADP + H+ + 1,2-dihexadec-9-enoyl-sn-glycerol 3-phosphate | cytosol | - | k141_276_240 | -
Phosphatidylglycerol synthase (n-C16:1) | CDP-1,2-dihexadec-9-enoylglycerol + Glycerol 3-phosphate -> CMP + H+ + Phosphatidylglycerophosphate (dihexadec-9-enoyl, n-C16:1) | cytosol | 2.7.8.5 | k141_278_219 | -
Phosphatidylglycerol phosphate phosphatase (n-C16:1) | H2O + Phosphatidylglycerophosphate (dihexadec-9-enoyl, n-C16:1) -> Phosphatidylglycerol (dihexadec-9-enoyl, n-C16:1) + Phosphate | cytosol | 3.1.3.27 | k141_11_53 or k141_77_79 | -
Phosphatidylserine syntase (n-C16:1) | CDP-1,2-dihexadec-9-enoylglycerol + L-Serine -> CMP + H+ + Phosphatidylserine (dihexadec-9-enoyl, n-C16:1) | cytosol | 2.7.8.8 | k141_399_3 | -
Phosphatidylserine decarboxylase (n-C16:1) | H+ + Phosphatidylserine (dihexadec-9-enoyl, n-C16:1) -> CO2 + Phosphatidylethanolamine (dihexadec-9enoyl, n-C16:1) | cytosol | 4.1.1.65 | k141_276_106 | -
Acylphosphatase (C16:1) | H2O + Hexadecanoyl-phosphate (n-C16:1) -> 2 H+ + Hexadecenoate (n-C16:1) + Phosphate | cytosol | - | k141_401_328 | -
2-acyl-glycerophospho-ethanolamine acyltransferase (n-C16:1) | 2-Acyl-sn-glycero-3-phosphoethanolamine (n-C16:1) + ATP + Hexadecenoate (n-C16:1) -> AMP + Phosphatidylethanolamine (dihexadec-9enoyl, n-C16:1) + Diphosphate | cytosol | - | k141_279_73 | -
2-acyl-glycerophospho-glycerol acyltransferase (n-C16:1) | 2-Acyl-sn-glycero-3-phosphoglycerol (n-C16:1) + ATP + Hexadecenoate (n-C16:1) -> AMP + Phosphatidylglycerol (dihexadec-9-enoyl, n-C16:1) + Diphosphate | cytosol | - | k141_279_73 | -
Aldose reductase (acetol) | Acetol cytosol + H+ + NADH -> (R)-Propane-1,2-diol + NAD+ | cytosol | - | k141_414_25 | -
Glycerophosphodiester phosphodiesterase (Glycerophosphocholine) | Sn-Glycero-3-phosphocholine + H2O -> Choline + Glycerol 3-phosphate + H+ | cytosol | 3.1.4.2, 3.1.4.46 | k141_401_138 or k141_56_72 | -
Glycerol-3-phosphate acyltransferase (C12:0) | Dodecanoyl-ACP (n-C12:0ACP) + Glycerol 3-phosphate -> 1-dodecanoyl-sn-glycerol 3-phosphate + Acyl carrier protein | cytosol | 2.3.1.15 | k141_276_241 or k141_401_435 or (k141_276_241 and k141_401_439) | -
Glycerol-3-phosphate acyltransferase (C14:1) | Glycerol 3-phosphate + Cis-tetradec-7-enoyl-[acyl-carrier protein] (n-C14:1) -> 1-tetradec-7-enoyl-sn-glycerol 3-phosphate + Acyl carrier protein | cytosol | 2.3.1.15 | k141_276_241 or (k141_276_241 and k141_401_439) | -
Glycerol-3-phosphate acyltransferase (C16:1) | Glycerol 3-phosphate + Cis-hexadec-9-enoyl-[acyl-carrier protein] (n-C16:1) -> 1-hexadec-9-enoyl-sn-glycerol 3-phosphate + Acyl carrier protein | cytosol | 2.3.1.15 | k141_276_241 or k141_401_435 or (k141_276_241 and k141_401_439) | -
Glycerol 3 phosphate dehydrogenase  NAD | Dihydroxyacetone phosphate + H+ + NADH <-> Glycerol 3-phosphate + NAD+ | cytosol | 1.1.1.8, 1.1.1.94 | k141_160_55 | -
Glycerol 3 phosphate dehydrogenase  menaquinone 7 | Glycerol 3-phosphate + Menaquinone 7 -> Dihydroxyacetone phosphate + Menaquinol 7 | cytosol | - | k141_56_96 | -
Phosphatidylglycerol synthase (n-C14:0) | CDP-1,2-ditetradecanoylglycerol + Glycerol 3-phosphate -> CMP + H+ + Phosphatidylglycerophosphate (ditetradecanoyl, n-C14:0) | cytosol | - | k141_278_219 | -
Phosphatidylglycerol phosphate phosphatase (n-C14:0) | H2O + Phosphatidylglycerophosphate (ditetradecanoyl, n-C14:0) -> Phosphatidylglycerol (ditetradecanoyl, n-C14:0) + Phosphate | cytosol | - | k141_11_53 or k141_77_79 | -
Phosphatidylglycerol synthase (n-C16:0) | CDP-1,2-dihexadecanoylglycerol + Glycerol 3-phosphate -> CMP + H+ + Phosphatidylglycerophosphate (dihexadecanoyl, n-C16:0) | cytosol | 2.7.8.5 | k141_278_219 | -
Phosphatidylglycerol phosphate phosphatase (n-C16:0) | H2O + Phosphatidylglycerophosphate (dihexadecanoyl, n-C16:0) -> Phosphatidylglycerol (dihexadecanoyl, n-C16:0) + Phosphate | cytosol | 3.1.3.27 | k141_11_53 or k141_77_79 | -
Phosphatidylglycerol synthase (n-C18:0) | CDP-1,2-dioctadecanoylglycerol + Glycerol 3-phosphate -> CMP + H+ + Phosphatidylglycerophosphate (dioctadecanoyl, n-C18:0) | cytosol | 2.7.8.5 | k141_278_219 | -
Phosphatidylglycerol phosphate phosphatase (n-C18:0) | H2O + Phosphatidylglycerophosphate (dioctadecanoyl, n-C18:0) -> Phosphatidylglycerol (dioctadecanoyl, n-C18:0) + Phosphate | cytosol | 3.1.3.27 | k141_11_53 or k141_77_79 | -
Phosphatidylglycerol synthase (n-C18:1) | CDP-1,2-dioctadec-11-enoylglycerol + Glycerol 3-phosphate -> CMP + H+ + Phosphatidylglycerophosphate (dioctadec-11-enoyl, n-C18:1) | cytosol | 2.7.8.5 | k141_278_219 | -
Phosphatidylglycerol phosphate phosphatase (n-C18:1) | H2O + Phosphatidylglycerophosphate (dioctadec-11-enoyl, n-C18:1) -> Phosphatidylglycerol (dioctadec-11-enoyl, n-C18:1) + Phosphate | cytosol | 3.1.3.27 | k141_11_53 or k141_77_79 | -
Glycerophosphodiester phosphodiesterase (Glycerophosphocholine) | Sn-Glycero-3-phosphocholine + H2O -> Choline + Glycerol 3-phosphate + H+ | periplasm | 3.1.4.2, 3.1.4.46 | k141_401_138 | -
Glycerophosphodiester phosphodiesterase (Glycerophosphoserine) | Glycerophosphoserine + H2O -> Glycerol 3-phosphate + H+ + L-Serine | cytosol | 3.1.4.46 | k141_401_138 or k141_56_72 | -
Glycerophosphodiester phosphodiesterase (Glycerophosphoserine) | Glycerophosphoserine + H2O -> Glycerol 3-phosphate + H+ + L-Serine | periplasm | 3.1.4.46 | k141_401_138 | -
Glycerophosphodiester phosphodiesterase (Glycerophosphoinositol) | Sn-Glycero-3-phospho-1-inositol + H2O -> Glycerol 3-phosphate + H+ + Myo-Inositol | cytosol | 3.1.4.44 | k141_401_138 or k141_56_72 | -
Glycerophosphodiester phosphodiesterase (Glycerophosphoinositol) | Sn-Glycero-3-phospho-1-inositol + H2O -> Glycerol 3-phosphate + H+ + Myo-Inositol | periplasm | 3.1.4.44 | k141_401_138 | -
Lysophospholipase L2 (2-acylglycerophosphotidate, n-C12:0) | 2-dodecanoyl-sn-glycerol 3-phosphate + H2O -> Dodecanoate (n-C12:0) + Glycerol 3-phosphate + 2 H+ | cytosol | 3.1.1.5 | k141_335_24 | -
Lysophospholipase L2 (2-acylglycerophosphotidate, n-C14:1) | 2-tetradec-7-enoyl-sn-glycerol 3-phosphate + H2O -> Glycerol 3-phosphate + 2 H+ + Tetradecenoate (n-C14:1) | cytosol | 3.1.1.5 | k141_335_24 | -
Lysophospholipase L2 (2-acylglycerophosphotidate, n-C16:1) | 2-hexadec-9-enoyl-sn-glycerol 3-phosphate + H2O -> Glycerol 3-phosphate + 2 H+ + Hexadecenoate (n-C16:1) | cytosol | - | k141_335_24 | -
Lysophospholipase L2 (2-acylglycerophosphoethanolamine, n-C12:0) | 2-Acyl-sn-glycero-3-phosphoethanolamine (n-C12:0) + H2O -> Dodecanoate (n-C12:0) + Sn-Glycero-3-phosphoethanolamine + H+ | cytosol | - | k141_335_24 | -
Glycerophosphodiester phosphodiesterase (Glycerophosphoethanolamine) | Sn-Glycero-3-phosphoethanolamine + H2O -> Ethanolamine + Glycerol 3-phosphate + H+ | cytosol | 3.1.4.2, 3.1.4.46 | k141_401_138 or k141_56_72 | -
Lysophospholipase L2 (2-acylglycerophosphoethanolamine, n-C14:1) | 2-Acyl-sn-glycero-3-phosphoethanolamine (n-C14:1) + H2O -> Sn-Glycero-3-phosphoethanolamine + H+ + Tetradecenoate (n-C14:1) | cytosol | - | k141_335_24 | -
Lysophospholipase L2 (2-acylglycerophosphoethanolamine, n-C16:1) | 2-Acyl-sn-glycero-3-phosphoethanolamine (n-C16:1) + H2O -> Sn-Glycero-3-phosphoethanolamine + H+ + Hexadecenoate (n-C16:1) | cytosol | - | k141_335_24 | -
Lysophospholipase L2 (2-acylglycerophosphoglycerol, n-C12:0) | 2-Acyl-sn-glycero-3-phosphoglycerol (n-C12:0) + H2O -> Dodecanoate (n-C12:0) + Glycerophosphoglycerol + H+ | cytosol | - | k141_335_24 | -
Glycerophosphodiester phosphodiesterase (Glycerophosphoglycerol) | Glycerophosphoglycerol + H2O -> Glycerol 3-phosphate + Glycerol + H+ | cytosol | 3.1.4.46 | k141_401_138 or k141_56_72 | -
Lysophospholipase L2 (2-acylglycerophosphoglycerol, n-C14:1) | 2-Acyl-sn-glycero-3-phosphoglycerol (n-C14:1) + H2O -> Glycerophosphoglycerol + H+ + Tetradecenoate (n-C14:1) | cytosol | - | k141_335_24 | -
Lysophospholipase L2 (2-acylglycerophosphoglycerol, n-C16:1) | 2-Acyl-sn-glycero-3-phosphoglycerol (n-C16:1) + H2O -> Glycerophosphoglycerol + H+ + Hexadecenoate (n-C16:1) | cytosol | - | k141_335_24 | -
Phosphatidylglycerol phosphate phosphatase (periplasm, n-C14:0) | H2O + Phosphatidylglycerophosphate (didodecanoyl, n-C12:0) -> Phosphatidylglycerol (didodecanoyl, n-C12:0) + Phosphate | periplasm | 3.1.3.27 | k141_11_53 or k141_77_79 | -
Cardiolipin synthase (periplasmic, n-C12:0) | 2 Phosphatidylglycerol (didodecanoyl, n-C12:0) <-> Cardiolipin (tetradodecanoyl, n-C12:0) + Glycerol | periplasm | - | k141_11_19 or k141_401_393 or k141_5_317 | -
Cardiolipin hydrolase (periplasm, n-C12:0) | Cardiolipin (tetradodecanoyl, n-C12:0) + H2O -> H+ + 1,2-didodecanoyl-sn-glycerol 3-phosphate + Phosphatidylglycerol (didodecanoyl, n-C12:0) | periplasm | - | - | -
Phospholipase A1 (phosphatidate, n-C12:0) (periplasm) | H2O + 1,2-didodecanoyl-sn-glycerol 3-phosphate -> 2-dodecanoyl-sn-glycerol 3-phosphate + Dodecanoate (n-C12:0) | periplasm | 3.1.1.32 | k141_335_28 | -
Phospholipase A2 (phosphatidate, n-C12:0) (periplasm) | H2O + 1,2-didodecanoyl-sn-glycerol 3-phosphate -> 1-dodecanoyl-sn-glycerol 3-phosphate + Dodecanoate (n-C12:0) + H+ | periplasm | 3.1.1.4 | k141_335_28 | -
Lysophospholipase L1 (2-acylglycerophosphotidate, n-C12:0) (periplasm) | 1-dodecanoyl-sn-glycerol 3-phosphate + H2O -> Dodecanoate (n-C12:0) + Glycerol 3-phosphate + H+ | periplasm | 3.1.1.5 | k141_77_3 | -
Phospholipase A1 (phosphatidylglycerol, n-C12:0) (periplasm) | H2O + Phosphatidylglycerol (didodecanoyl, n-C12:0) -> 2-Acyl-sn-glycero-3-phosphoglycerol (n-C12:0) + Dodecanoate (n-C12:0) + H+ | periplasm | - | k141_335_28 | -
Phospholipase A2 (phosphatidylglycerol, n-C12:0) (periplasm) | H2O + Phosphatidylglycerol (didodecanoyl, n-C12:0) -> 1-Acyl-sn-glycero-3-phosphoglycerol (n-C12:0) + Dodecanoate (n-C12:0) + H+ | periplasm | - | k141_335_28 | -
Lysophospholipase L1 (2-acylglycerophosphoglycerol, n-C12:0) (periplasm) | 1-Acyl-sn-glycero-3-phosphoglycerol (n-C12:0) + H2O -> Dodecanoate (n-C12:0) + Glycerophosphoglycerol + H+ | periplasm | - | k141_77_3 | -
Glycerophosphodiester phosphodiesterase (Glycerophosphoglycerol) | Glycerophosphoglycerol + H2O -> Glycerol 3-phosphate + Glycerol + H+ | periplasm | 3.1.4.46 | k141_401_138 | -
Cardiolipin synthase (periplasmic, n-C14:0) | 2 Phosphatidylglycerol (ditetradecanoyl, n-C14:0) <-> Cardiolipin (tetratetradecanoyl, n-C14:0) + Glycerol | periplasm | - | k141_11_19 or k141_401_393 or k141_5_317 | -
Cardiolipin hydrolase (periplasm, n-C14:0) | Cardiolipin (tetratetradecanoyl, n-C14:0) + H2O -> H+ + 1,2-ditetradecanoyl-sn-glycerol 3-phosphate + Phosphatidylglycerol (ditetradecanoyl, n-C14:0) | periplasm | - | - | -
Phosphatidate phosphatase (periplasmic, n-C14:0) | H2O + 1,2-ditetradecanoyl-sn-glycerol 3-phosphate -> 1,2-Diacyl-sn-glycerol (ditetradecanoyl, n-C14:0) + Phosphate | periplasm | - | k141_11_53 | -
Phospholipase A1 (phosphatidylglycerol, n-C14:0) (periplasm) | H2O + Phosphatidylglycerol (ditetradecanoyl, n-C14:0) -> 2-Acyl-sn-glycero-3-phosphoglycerol (n-C14:0) + H+ + Tetradecanoate (n-C14:0) | periplasm | - | k141_335_28 | -
Cardiolipin synthase (periplasmic, n-C14:1) | 2 Phosphatidylglycerol (ditetradec-7-enoyl, n-C14:1) <-> Cardiolipin (tetratetradec-7-enoyl, n-C14:1) + Glycerol | periplasm | - | k141_11_19 or k141_401_393 or k141_5_317 | -
Cardiolipin hydrolase (periplasm, n-C14:1) | Cardiolipin (tetratetradec-7-enoyl, n-C14:1) + H2O -> H+ + 1,2-ditetradec-7-enoyl-sn-glycerol 3-phosphate + Phosphatidylglycerol (ditetradec-7-enoyl, n-C14:1) | periplasm | - | - | -
Phospholipase A1 (phosphatidate, n-C14:1) (periplasm) | H2O + 1,2-ditetradec-7-enoyl-sn-glycerol 3-phosphate -> 2-tetradec-7-enoyl-sn-glycerol 3-phosphate + Tetradecenoate (n-C14:1) | periplasm | 3.1.1.32 | k141_335_28 | -
Phospholipase A2 (phosphatidate, n-C14:1) (periplasm) | H2O + 1,2-ditetradec-7-enoyl-sn-glycerol 3-phosphate -> 1-tetradec-7-enoyl-sn-glycerol 3-phosphate + H+ + Tetradecenoate (n-C14:1) | periplasm | 3.1.1.4 | k141_335_28 | -
Lysophospholipase L1 (2-acylglycerophosphotidate, n-C14:1) (periplasm) | 1-tetradec-7-enoyl-sn-glycerol 3-phosphate + H2O -> Glycerol 3-phosphate + H+ + Tetradecenoate (n-C14:1) | periplasm | 3.1.1.5 | k141_77_3 | -
Phospholipase A1 (phosphatidylglycerol, n-C14:1) (periplasm) | H2O + Phosphatidylglycerol (ditetradec-7-enoyl, n-C14:1) -> 2-Acyl-sn-glycero-3-phosphoglycerol (n-C14:1) + H+ + Tetradecenoate (n-C14:1) | periplasm | - | k141_335_28 | -
Phospholipase A2 (phosphatidylglycerol, n-C14:1) (periplasm) | H2O + Phosphatidylglycerol (ditetradec-7-enoyl, n-C14:1) -> 1-Acyl-sn-glycero-3-phosphoglycerol (n-C14:1) + H+ + Tetradecenoate (n-C14:1) | periplasm | - | k141_335_28 | -
Lysophospholipase L1 (2-acylglycerophosphoglycerol, n-C14:1) (periplasm) | 1-Acyl-sn-glycero-3-phosphoglycerol (n-C14:1) + H2O -> Glycerophosphoglycerol + H+ + Tetradecenoate (n-C14:1) | periplasm | - | k141_77_3 | -
Cardiolipin synthase (periplasmic, n-C16:0) | 2 Phosphatidylglycerol (dihexadecanoyl, n-C16:0) <-> Cardiolipin (tetrahexadecanoyl, n-C16:0) + Glycerol | periplasm | - | k141_11_19 or k141_401_393 or k141_5_317 | -
Cardiolipin hydrolase (periplasm, n-C16:0) | Cardiolipin (tetrahexadecanoyl, n-C16:0) + H2O -> H+ + 1,2-dihexadecanoyl-sn-glycerol 3-phosphate + Phosphatidylglycerol (dihexadecanoyl, n-C16:0) | periplasm | - | - | -
Phosphatidate phosphatase (periplasmic, n-C16:0) | H2O + 1,2-dihexadecanoyl-sn-glycerol 3-phosphate -> 1,2-Diacyl-sn-glycerol (dihexadecanoyl, n-C16:0) + Phosphate | periplasm | 3.1.3.4 | k141_11_53 | -
Phospholipase A1 (phosphatidylglycerol, n-C16:0) (periplasm) | H2O + Phosphatidylglycerol (dihexadecanoyl, n-C16:0) -> 2-Acyl-sn-glycero-3-phosphoglycerol (n-C16:0) + H+ + Hexadecanoate (n-C16:0) | periplasm | - | k141_335_28 | -
Cardiolipin synthase (periplasmic, n-C16:1) | 2 Phosphatidylglycerol (dihexadec-9-enoyl, n-C16:1) <-> Cardiolipin (tetrahexadec-9-enoyl, n-C16:1) + Glycerol | periplasm | - | k141_11_19 or k141_401_393 or k141_5_317 | -
Cardiolipin hydrolase (periplasm, n-C16:1) | Cardiolipin (tetrahexadec-9-enoyl, n-C16:1) + H2O -> H+ + 1,2-dihexadec-9-enoyl-sn-glycerol 3-phosphate + Phosphatidylglycerol (dihexadec-9-enoyl, n-C16:1) | periplasm | - | - | -
Phospholipase A1 (phosphatidate, n-C16:1) (periplasm) | H2O + 1,2-dihexadec-9-enoyl-sn-glycerol 3-phosphate -> 2-hexadec-9-enoyl-sn-glycerol 3-phosphate + Hexadecenoate (n-C16:1) | periplasm | - | k141_335_28 | -
Phospholipase A2 (phosphatidate, n-C16:1) (periplasm) | H2O + 1,2-dihexadec-9-enoyl-sn-glycerol 3-phosphate -> 1-hexadec-9-enoyl-sn-glycerol 3-phosphate + H+ + Hexadecenoate (n-C16:1) | periplasm | - | k141_335_28 | -
Lysophospholipase L1 (2-acylglycerophosphotidate, n-C16:1) (periplasm) | 1-hexadec-9-enoyl-sn-glycerol 3-phosphate + H2O -> Glycerol 3-phosphate + H+ + Hexadecenoate (n-C16:1) | periplasm | - | k141_77_3 | -
Phospholipase A1 (phosphatidylglycerol, n-C16:1) (periplasm) | H2O + Phosphatidylglycerol (dihexadec-9-enoyl, n-C16:1) -> 2-Acyl-sn-glycero-3-phosphoglycerol (n-C16:1) + H+ + Hexadecenoate (n-C16:1) | periplasm | - | k141_335_28 | -
Phospholipase A2 (phosphatidylglycerol, n-C16:1) (periplasm) | H2O + Phosphatidylglycerol (dihexadec-9-enoyl, n-C16:1) -> 1-Acyl-sn-glycero-3-phosphoglycerol (n-C16:1) + H+ + Hexadecenoate (n-C16:1) | periplasm | - | k141_335_28 | -
Lysophospholipase L1 (2-acylglycerophosphoglycerol, n-C16:1) (periplasm) | 1-Acyl-sn-glycero-3-phosphoglycerol (n-C16:1) + H2O -> Glycerophosphoglycerol + H+ + Hexadecenoate (n-C16:1) | periplasm | - | k141_77_3 | -
Cardiolipin synthase (periplasmic, n-C18:0) | 2 Phosphatidylglycerol (dioctadecanoyl, n-C18:0) <-> Cardiolipin (tetraoctadecanoyl, n-C18:0) + Glycerol | periplasm | - | k141_11_19 or k141_401_393 or k141_5_317 | -
Cardiolipin hydrolase (periplasm, n-C18:0) | Cardiolipin (tetraoctadecanoyl, n-C18:0) + H2O -> H+ + 1,2-dioctadecanoyl-sn-glycerol 3-phosphate + Phosphatidylglycerol (dioctadecanoyl, n-C18:0) | periplasm | - | - | -
Phosphatidate phosphatase (periplasmic, n-C18:0) | H2O + 1,2-dioctadecanoyl-sn-glycerol 3-phosphate -> 1,2-Diacyl-sn-glycerol (dioctadecanoyl, n-C18:0) + Phosphate | periplasm | - | k141_11_53 | -
Phospholipase A1 (phosphatidylglycerol, n-C18:0) (periplasm) | H2O + Phosphatidylglycerol (dioctadecanoyl, n-C18:0) -> 2-Acyl-sn-glycero-3-phosphoglycerol (n-C18:0) + H+ + Octadecanoate (n-C18:0) | periplasm | - | k141_335_28 | -
Cardiolipin synthase (periplasmic, n-C18:1) | 2 Phosphatidylglycerol (dioctadec-11-enoyl, n-C18:1) <-> Cardiolipin (tetraoctadec-11-enoyl, n-C18:1) + Glycerol | periplasm | - | k141_11_19 or k141_401_393 or k141_5_317 | -
Cardiolipin hydrolase (periplasm, n-C18:1) | Cardiolipin (tetraoctadec-11-enoyl, n-C18:1) + H2O -> H+ + 1,2-dioctadec-11-enoyl-sn-glycerol 3-phosphate + Phosphatidylglycerol (dioctadec-11-enoyl, n-C18:1) | periplasm | - | - | -
Phosphatidate phosphatase (periplasmic, n-C18:1) | H2O + 1,2-dioctadec-11-enoyl-sn-glycerol 3-phosphate -> 1,2-Diacyl-sn-glycerol (dioctadec-11-enoyl, n-C18:1) + Phosphate | periplasm | - | k141_11_53 | -
Phospholipase A1 (phosphatidylglycerol, n-C18:1) (periplasm) | H2O + Phosphatidylglycerol (dioctadec-11-enoyl, n-C18:1) -> 2-Acyl-sn-glycero-3-phosphoglycerol (n-C18:1) + H+ + Octadecenoate (n-C18:1) | periplasm | - | k141_335_28 | -
Phosphatidylglycerol phosphate phosphatase (periplasm, n-C14:0) | H2O + Phosphatidylglycerophosphate (ditetradecanoyl, n-C14:0) -> Phosphatidylglycerol (ditetradecanoyl, n-C14:0) + Phosphate | periplasm | - | k141_11_53 or k141_77_79 | -
Phosphatidylglycerol phosphate phosphatase (periplasm, n-C14:1) | H2O + Phosphatidylglycerophosphate (ditetradec-7-enoyl, n-C14:1) -> Phosphatidylglycerol (ditetradec-7-enoyl, n-C14:1) + Phosphate | periplasm | - | k141_11_53 or k141_77_79 | -
Phosphatidylglycerol phosphate phosphatase (periplasm, n-C16:0) | H2O + Phosphatidylglycerophosphate (dihexadecanoyl, n-C16:0) -> Phosphatidylglycerol (dihexadecanoyl, n-C16:0) + Phosphate | periplasm | 3.1.3.27 | k141_11_53 or k141_77_79 | -
Phosphatidylglycerol phosphate phosphatase (periplasm, n-C16:1) | H2O + Phosphatidylglycerophosphate (dihexadec-9-enoyl, n-C16:1) -> Phosphatidylglycerol (dihexadec-9-enoyl, n-C16:1) + Phosphate | periplasm | 3.1.3.27 | k141_11_53 or k141_77_79 | -
Phosphatidylglycerol phosphate phosphatase (periplasm, n-C18:0) | H2O + Phosphatidylglycerophosphate (dioctadecanoyl, n-C18:0) -> Phosphatidylglycerol (dioctadecanoyl, n-C18:0) + Phosphate | periplasm | 3.1.3.27 | k141_11_53 or k141_77_79 | -
Phosphatidylglycerol phosphate phosphatase (periplasm, n-C18:1) | H2O + Phosphatidylglycerophosphate (dioctadec-11-enoyl, n-C18:1) -> Phosphatidylglycerol (dioctadec-11-enoyl, n-C18:1) + Phosphate | periplasm | 3.1.3.27 | k141_11_53 or k141_77_79 | -
Phospholipase A1 (phosphatidylethanolamine, n-C12:0) (periplasm) | H2O + Phosphatidylethanolamine (didodecanoyl, n-C12:0) -> 2-Acyl-sn-glycero-3-phosphoethanolamine (n-C12:0) + Dodecanoate (n-C12:0) + H+ | periplasm | - | k141_335_28 | -
Phospholipase A1 (phosphatidylethanolamine, n-C14:0) (periplasm) | H2O + Phosphatidylethanolamine (ditetradecanoyl, n-C14:0) -> 2-Acyl-sn-glycero-3-phosphoethanolamine (n-C14:0) + H+ + Tetradecanoate (n-C14:0) | periplasm | - | k141_335_28 | -
Phospholipase A1 (phosphatidylethanolamine, n-C14:1) (periplasm) | H2O + Phosphatidylethanolamine (ditetradec-7-enoyl, n-C14:1) -> 2-Acyl-sn-glycero-3-phosphoethanolamine (n-C14:1) + H+ + Tetradecenoate (n-C14:1) | periplasm | - | k141_335_28 | -
Phospholipase A1 (phosphatidylethanolamine, n-C16:0) (periplasm) | H2O + Phosphatidylethanolamine (dihexadecanoyl, n-C16:0) -> 2-Acyl-sn-glycero-3-phosphoethanolamine (n-C16:0) + H+ + Hexadecanoate (n-C16:0) | periplasm | 3.1.1.32 | k141_335_28 | -
Phospholipase A1 (phosphatidylethanolamine, n-C16:1) (periplasm) | H2O + Phosphatidylethanolamine (dihexadec-9enoyl, n-C16:1) -> 2-Acyl-sn-glycero-3-phosphoethanolamine (n-C16:1) + H+ + Hexadecenoate (n-C16:1) | periplasm | - | k141_335_28 | -
Phospholipase A1 (phosphatidylethanolamine, n-C18:0) (periplasm) | H2O + Phosphatidylethanolamine (dioctadecanoyl, n-C18:0) -> 2-Acyl-sn-glycero-3-phosphoethanolamine (n-C18:0) + H+ + Octadecanoate (n-C18:0) | periplasm | 3.1.1.32 | k141_335_28 | -
Phospholipase A1 (phosphatidylethanolamine, n-C18:1) (periplasm) | H2O + Phosphatidylethanolamine (dioctadec-11-enoyl, n-C18:1) -> 2-Acyl-sn-glycero-3-phosphoethanolamine (n-C18:1) + H+ + Octadecenoate (n-C18:1) | periplasm | - | k141_335_28 | -
Phospholipase A2 (phosphatidylethanolamine, n-C12:0) (periplasm) | H2O + Phosphatidylethanolamine (didodecanoyl, n-C12:0) -> 1-Acyl-sn-glycero-3-phosphoethanolamine (n-C12:0) + Dodecanoate (n-C12:0) + H+ | periplasm | - | k141_335_28 | -
Lysophospholipase L1 (2-acylglycerophosphoethanolamine, n-C12:0) (periplasm) | 1-Acyl-sn-glycero-3-phosphoethanolamine (n-C12:0) + H2O -> Dodecanoate (n-C12:0) + Sn-Glycero-3-phosphoethanolamine + H+ | periplasm | - | k141_77_3 | -
Glycerophosphodiester phosphodiesterase (Glycerophosphoethanolamine) | Sn-Glycero-3-phosphoethanolamine + H2O -> Ethanolamine + Glycerol 3-phosphate + H+ | periplasm | 3.1.4.2, 3.1.4.46 | k141_401_138 | -
Phospholipase A2 (phosphatidylethanolamine, n-C14:1) (periplasm) | H2O + Phosphatidylethanolamine (ditetradec-7-enoyl, n-C14:1) -> 1-Acyl-sn-glycero-3-phosphoethanolamine (n-C14:1) + H+ + Tetradecenoate (n-C14:1) | periplasm | - | k141_335_28 | -
Lysophospholipase L1 (2-acylglycerophosphoethanolamine, n-C14:1) (periplasm) | 1-Acyl-sn-glycero-3-phosphoethanolamine (n-C14:1) + H2O -> Sn-Glycero-3-phosphoethanolamine + H+ + Tetradecenoate (n-C14:1) | periplasm | - | k141_77_3 | -
Phospholipase A2 (phosphatidylethanolamine, n-C16:1) (periplasm) | H2O + Phosphatidylethanolamine (dihexadec-9enoyl, n-C16:1) -> 1-Acyl-sn-glycero-3-phosphoethanolamine (n-C16:1) + H+ + Hexadecenoate (n-C16:1) | periplasm | - | k141_335_28 | -
Lysophospholipase L1 (2-acylglycerophosphoethanolamine, n-C16:1) (periplasm) | 1-Acyl-sn-glycero-3-phosphoethanolamine (n-C16:1) + H2O -> Sn-Glycero-3-phosphoethanolamine + H+ + Hexadecenoate (n-C16:1) | periplasm | - | k141_77_3 | -
CDP-Diacylglycerol pyrophostatase (n-C14:0) | CDP-1,2-ditetradecanoylglycerol + H2O -> CMP + 2 H+ + 1,2-ditetradecanoyl-sn-glycerol 3-phosphate | cytosol | 3.6.1.26 | k141_459_68 | -
CDP-diacylglycerol synthetase (n-C14:0) | CTP + H+ + 1,2-ditetradecanoyl-sn-glycerol 3-phosphate -> CDP-1,2-ditetradecanoylglycerol + Diphosphate | cytosol | 2.7.7.41 | k141_11_150 or k141_250_19 | -
Phosphatidate phosphatase (n-C14:0) | H2O + 1,2-ditetradecanoyl-sn-glycerol 3-phosphate -> 1,2-Diacyl-sn-glycerol (ditetradecanoyl, n-C14:0) + Phosphate | cytosol | - | k141_11_53 | -
Diacylglycerol kinase (n-C14:0) | 1,2-Diacyl-sn-glycerol (ditetradecanoyl, n-C14:0) + ATP -> ADP + H+ + 1,2-ditetradecanoyl-sn-glycerol 3-phosphate | cytosol | - | k141_276_240 | -
CDP-Diacylglycerol pyrophostatase (n-C16:0) | CDP-1,2-dihexadecanoylglycerol + H2O -> CMP + 2 H+ + 1,2-dihexadecanoyl-sn-glycerol 3-phosphate | cytosol | 3.6.1.26 | k141_459_68 | -
CDP-diacylglycerol synthetase (n-C16:0) | CTP + H+ + 1,2-dihexadecanoyl-sn-glycerol 3-phosphate -> CDP-1,2-dihexadecanoylglycerol + Diphosphate | cytosol | 2.7.7.41 | k141_11_150 or k141_250_19 | -
Phosphatidate phosphatase (n-C16:0) | H2O + 1,2-dihexadecanoyl-sn-glycerol 3-phosphate -> 1,2-Diacyl-sn-glycerol (dihexadecanoyl, n-C16:0) + Phosphate | cytosol | 3.1.3.4 | k141_11_53 | -
Diacylglycerol kinase (n-C16:0) | 1,2-Diacyl-sn-glycerol (dihexadecanoyl, n-C16:0) + ATP -> ADP + H+ + 1,2-dihexadecanoyl-sn-glycerol 3-phosphate | cytosol | 2.7.1.107 | k141_276_240 or k141_5_136 | -
CDP-Diacylglycerol pyrophostatase (n-C18:0) | CDP-1,2-dioctadecanoylglycerol + H2O -> CMP + 2 H+ + 1,2-dioctadecanoyl-sn-glycerol 3-phosphate | cytosol | 3.6.1.26 | k141_459_68 | -
CDP-diacylglycerol synthetase (n-C18:0) | CTP + H+ + 1,2-dioctadecanoyl-sn-glycerol 3-phosphate -> CDP-1,2-dioctadecanoylglycerol + Diphosphate | cytosol | 2.7.7.41 | k141_11_150 or k141_250_19 | -
Phosphatidate phosphatase (n-C18:0) | H2O + 1,2-dioctadecanoyl-sn-glycerol 3-phosphate -> 1,2-Diacyl-sn-glycerol (dioctadecanoyl, n-C18:0) + Phosphate | cytosol | - | k141_11_53 | -
Diacylglycerol kinase (n-C18:0) | 1,2-Diacyl-sn-glycerol (dioctadecanoyl, n-C18:0) + ATP -> ADP + H+ + 1,2-dioctadecanoyl-sn-glycerol 3-phosphate | cytosol | - | k141_276_240 | -
CDP-Diacylglycerol pyrophostatase (n-C18:1) | CDP-1,2-dioctadec-11-enoylglycerol + H2O -> CMP + 2 H+ + 1,2-dioctadec-11-enoyl-sn-glycerol 3-phosphate | cytosol | 3.6.1.26 | k141_459_68 | -
CDP-diacylglycerol synthetase (n-C18:1) | CTP + H+ + 1,2-dioctadec-11-enoyl-sn-glycerol 3-phosphate -> CDP-1,2-dioctadec-11-enoylglycerol + Diphosphate | cytosol | 2.7.7.41 | k141_11_150 or k141_250_19 | -
Phosphatidate phosphatase (n-C18:1) | H2O + 1,2-dioctadec-11-enoyl-sn-glycerol 3-phosphate -> 1,2-Diacyl-sn-glycerol (dioctadec-11-enoyl, n-C18:1) + Phosphate | cytosol | - | k141_11_53 | -
Diacylglycerol kinase (n-C18:1) | 1,2-Diacyl-sn-glycerol (dioctadec-11-enoyl, n-C18:1) + ATP -> ADP + H+ + 1,2-dioctadec-11-enoyl-sn-glycerol 3-phosphate | cytosol | - | k141_276_240 | -

Subsystem: Glycerophospholipid metabolism